One subsystem of filtered-Reactions.tbl (DriesClose/Validation-PaRMMoSaHN), a genome-scale metabolic model of an organism or community that the file does not name: 37 reactions and 7 genes.

1. Propanoyl-CoA:carbon-dioxide ligase (ADP-forming), EC 6.4.1.3
   ATP + H2CO3 + Propionyl-CoA -> H+ + ADP + Phosphate + D-methylmalonyl-CoA  (cytosol)
   Genes: NOEMGP_03770 or NOEMGP_04045 or NOEMGP_11075
   KEGG R01859; MetaNetX MNXR103100

2. (3R)-3-Hydroxypalmitoyl-[acyl-carrier-protein]:NADP+ oxidoreductase, EC 1.1.1.100
   NADP + R-3-hydroxypalmitoyl-acyl-carrierprotein- <-> H+ + NADPH + 3-oxohexadecanoyl-acp  (cytosol)
   Genes: NOEMGP_14435
   KEGG R04543; MetaNetX MNXR94946

3. (3R)-3-Hydroxyhexanoyl-[acyl-carrier-protein]:NADP+ oxidoreductase, EC 1.1.1.100
   NADP + D-3-Hydroxyhexanoyl-[acp] <-> H+ + NADPH + 3-Oxohexanoyl-[acp]  (cytosol)
   Genes: NOEMGP_14435
   KEGG R04953; MetaNetX MNXR94952

4. (3R)-3-Hydroxybutanoyl-[acyl-carrier protein]:NADP+ oxidoreductase, EC 1.1.1.100
   NADP + (R)-3-Hydroxybutanoyl-[acyl-carrier protein] <-> H+ + NADPH + Acetoacetyl-ACP  (cytosol)
   Genes: NOEMGP_14435
   KEGG R04533; MetaNetX MNXR94951

5. (3R)-3-Hydroxydodecanoyl-[acyl-carrier-protein]:NADP+ oxidoreductase, EC 1.1.1.100
   NADP + D-3-Hydroxydodecanoyl-[acp] <-> H+ + NADPH + 3-oxododecanoyl-acp  (cytosol)
   Genes: NOEMGP_14435
   KEGG R04964; MetaNetX MNXR94942

6. (3R)-3-Hydroxyoctanoyl-[acyl-carrier-protein]:NADP+ oxidoreductase, EC 1.1.1.100
   NADP + (R)-3-Hydroxyoctanoyl-[acyl-carrier protein] <-> H+ + NADPH + 3-oxooctanoyl-acp  (cytosol)
   Genes: NOEMGP_14435
   KEGG R04536; MetaNetX MNXR94953

7. (3R)-3-Hydroxytetradecanoyl-[acyl-carrier-protein]:NADP+ oxidoreductase, EC 1.1.1.100
   NADP + HMA <-> H+ + NADPH + 3-oxotetradecanoyl-acp  (cytosol)
   Genes: NOEMGP_14435
   KEGG R04566; MetaNetX MNXR94944

8. Octanoyl-[acyl-carrier protein]:malonyl-[acyl-carrier-protein] C-acyltransferase (decarboxylating), EC 2.3.1.179, 2.3.1.41
   H+ + Octanoyl-ACP + Malonyl-acyl-carrierprotein- -> CO2 + 3-oxodecanoyl-acp + ACP  (cytosol)
   Genes: NOEMGP_14415 or NOEMGP_14440
   KEGG R04960; MetaNetX MNXR109251

9. (3R)-3-Hydroxydecanoyl-[acyl-carrier-protein]:NADP+ oxidoreductase, EC 1.1.1.100
   H+ + NADPH + 3-oxodecanoyl-acp -> NADP + (R)-3-Hydroxydecanoyl-[acyl-carrier protein]  (cytosol)
   Genes: NOEMGP_14435
   KEGG R04534; MetaNetX MNXR94941

10. Tetradecanoyl-[acyl-carrier protein]:malonyl-[acyl-carrier-protein] C-acyltransferase (decarboxylating), EC 2.3.1.179, 2.3.1.41
   H+ + Malonyl-acyl-carrierprotein- + Myristoyl-ACP -> CO2 + 3-oxohexadecanoyl-acp + ACP  (cytosol)
   Genes: NOEMGP_14415 or NOEMGP_14440
   KEGG R04968; MetaNetX MNXR109257

11. dodecanoyl-[acyl-carrier-protein]:malonyl-[acyl-carrier-protein] C-acyltransferase (decarboxylating), EC 2.3.1.179, 2.3.1.41
   H+ + Malonyl-acyl-carrierprotein- + Dodecanoyl-ACP -> CO2 + 3-oxotetradecanoyl-acp + ACP  (cytosol)
   Genes: NOEMGP_14415 or NOEMGP_14440
   KEGG R04726; MetaNetX MNXR109082

12. butyryl-[acyl-carrier protein]:malonyl-[acyl-carrier-protein] C-acyltransferase (decarboxylating), EC 2.3.1.179, 2.3.1.41
   H+ + Malonyl-acyl-carrierprotein- + Butyryl-ACP -> CO2 + 3-Oxohexanoyl-[acp] + ACP  (cytosol)
   Genes: NOEMGP_14415 or NOEMGP_14440
   KEGG R04952; MetaNetX MNXR109245

13. Decanoyl-[acyl-carrier protein]:malonyl-[acyl-carrier-protein] C-acyltransferase (decarboxylating), EC 2.3.1.179, 2.3.1.41
   H+ + Malonyl-acyl-carrierprotein- + Decanoyl-ACP -> CO2 + 3-oxododecanoyl-acp + ACP  (cytosol)
   Genes: NOEMGP_14415 or NOEMGP_14440
   KEGG R04963; MetaNetX MNXR109254

14. hexanoyl-[acyl-carrier protein]:malonyl-[acyl-carrier-protein] C-acyltransferase (decarboxylating), EC 2.3.1.179, 2.3.1.41
   H+ + Malonyl-acyl-carrierprotein- + Hexanoyl-ACP -> CO2 + 3-oxooctanoyl-acp + ACP  (cytosol)
   Genes: NOEMGP_14415 or NOEMGP_14440
   KEGG R04957; MetaNetX MNXR109248

15. S-Adenosyl-L-methionine:unsaturated-phospholipid methyltransferase (cyclizing), EC 2.1.1.79
   S-Adenosyl-L-methionine + Phospholipid olefinic fatty acid -> H+ + S-Adenosyl-homocysteine + Phospholipid cyclopropane fatty acid  (cytosol)
   Genes: NOEMGP_10970
   KEGG R03411; MetaNetX MNXR108154

16. 3-oxoacyl-[acyl-carrier-protein] synthase (n-C12:1), EC 2.3.1.179, 2.3.1.41
   H+ + Malonyl-acyl-carrierprotein- + cis-dec-3-enoyl-[acyl-carrier protein] -> CO2 + ACP + 3-oxo-cis-dodec-5-enoyl-[acyl-carrier protein]  (cytosol)
   Genes: NOEMGP_14440

17. 3-oxoacyl-[acyl-carrier-protein] reductase (n-C12:1), EC 1.1.1.100
   H+ + NADPH + 3-oxo-cis-dodec-5-enoyl-[acyl-carrier protein] <-> NADP + (R)-3-hydroxy-cis-dodec-5-enoyl-[acyl-carrier protein]  (cytosol)
   Genes: NOEMGP_14435

18. 3-oxoacyl-[acyl-carrier-protein] synthase (n-C14:1), EC 2.3.1.179, 2.3.1.41
   H+ + Malonyl-acyl-carrierprotein- + cis-dodec-5-enoyl-[acyl-carrier protein] -> CO2 + ACP + 3-oxo-cis-myristol-7-eoyl-[acyl-carrier protein]  (cytosol)
   Genes: NOEMGP_14440

19. 3-oxoacyl-[acyl-carrier-protein] reductase (n-C14:1), EC 1.1.1.100
   H+ + NADPH + 3-oxo-cis-myristol-7-eoyl-[acyl-carrier protein] <-> NADP + (R)-3-hydroxy-cis-myristol-7-eoyl-[acyl-carrier protein]  (cytosol)
   Genes: NOEMGP_14435

20. 3-oxoacyl-[acyl-carrier-protein] synthase (n-C16:1), EC 2.3.1.179, 2.3.1.41
   H+ + Malonyl-acyl-carrierprotein- + Tetradecenoyl-ACP -> CO2 + ACP + 3-oxo-cis-palm-9-eoyl-[acyl-carrier protein]  (cytosol)
   Genes: NOEMGP_14440

21. 3-oxoacyl-[acyl-carrier-protein] reductase (n-C16:1), EC 1.1.1.100
   H+ + NADPH + 3-oxo-cis-palm-9-eoyl-[acyl-carrier protein] <-> NADP + (R)-3-hydroxy-cis-palm-9-eoyl-[acyl-carrier protein]  (cytosol)
   Genes: NOEMGP_14435

22. 3-oxoacyl-[acyl-carrier-protein] synthase (n-C18:0), EC 2.3.1.179, 2.3.1.41
   H+ + Malonyl-acyl-carrierprotein- + Palmitoyl-ACP -> CO2 + ACP + 3-Oxooctadecanoyl-[acyl-carrier protein]  (cytosol)
   Genes: NOEMGP_14440

23. 3-oxoacyl-[acyl-carrier-protein] reductase (n-C18:0), EC 1.1.1.100
   H+ + NADPH + 3-Oxooctadecanoyl-[acyl-carrier protein] <-> NADP + R-3-Hydroxyoctadecanoyl-acyl-carrierprotein-  (cytosol)
   Genes: NOEMGP_14435

24. 3-oxoacyl-[acyl-carrier-protein] synthase (n-C18:1), EC 2.3.1.179, 2.3.1.41
   H+ + Malonyl-acyl-carrierprotein- + Hexadecenoyl-ACP -> CO2 + ACP + 3-oxo-cis-vacc-11-enoyl-[acyl-carrier protein]  (cytosol)
   Genes: NOEMGP_14440

25. 3-oxoacyl-[acyl-carrier-protein] reductase (n-C18:1), EC 1.1.1.100
   H+ + NADPH + 3-oxo-cis-vacc-11-enoyl-[acyl-carrier protein] <-> NADP + (R)-3-hydroxy-cis-vacc-11-enoyl-[acyl-carrier protein]  (cytosol)
   Genes: NOEMGP_14435

26. cyclopropane fatty acid synthase (Phosphatidylethanolamine, n-C16:0), EC 2.1.1.79
   2 S-Adenosyl-L-methionine + phosphatidylethanolamine dihexadec-9enoyl -> 3 H+ + 2 S-Adenosyl-homocysteine + cyclopropane phosphatidylethanolamine dihexadec-9,10-cyclo-anoyl  (cytosol)
   Genes: NOEMGP_10970

27. cyclopropane fatty acid synthase (Phosphatidylglycerol, n-C16:0), EC 2.1.1.79
   2 S-Adenosyl-L-methionine + Phosphatidylglycerol dihexadec-9-enoyl -> 2 H+ + 2 S-Adenosyl-homocysteine + cyclopropane phosphatidylglycerol dihexadec-9,10-cyclo-anoyl  (cytosol)
   Genes: NOEMGP_10970

28. cyclopropane fatty acid synthase (Phosphatidylethanolamine, n-C18:0), EC 2.1.1.79
   2 S-Adenosyl-L-methionine + phosphatidylethanolamine dioctadec-11-enoyl -> 3 H+ + 2 S-Adenosyl-homocysteine + cyclopropane phosphatidylethanolamine dioctadec-11,12-cyclo-anoyl  (cytosol)
   Genes: NOEMGP_10970

29. cyclopropane fatty acid synthase (Phosphatidylglycerol, n-C18:0), EC 2.1.1.79
   2 S-Adenosyl-L-methionine + Phosphatidylglycerol dioctadec-11-enoyl -> 2 H+ + 2 S-Adenosyl-homocysteine + cyclopropane phosphatidylglycerol dioctadec-11,12-cyclo-anoyl  (cytosol)
   Genes: NOEMGP_10970

30. b-ketoacyl synthetase (Iso-C14:0), EC 2.3.1.179, 2.3.1.41
   12 H+ + 8 NADPH + 4 Malonyl-acyl-carrierprotein- + Iso-C6:0 ACP -> 4 CO2 + 4 H2O + 8 NADP + 4 ACP + Iso-C14:0 ACP  (cytosol)
   Genes: NOEMGP_14440

31. b-ketoacyl synthetase (Iso-C15:0), EC 2.3.1.179, 2.3.1.41
   12 H+ + 8 NADPH + 4 Malonyl-acyl-carrierprotein- + Iso-C7:0 ACP -> 4 CO2 + 4 H2O + 8 NADP + 4 ACP + iso-C15:0 ACP  (cytosol)
   Genes: NOEMGP_14440

32. b-ketoacyl synthetase (C15:0), EC 2.3.1.179, 2.3.1.41
   15 H+ + 10 NADPH + 5 Malonyl-acyl-carrierprotein- + Fatty Acid (n-C5:0 ACP) -> 5 CO2 + 5 H2O + 10 NADP + 5 ACP + pentadecanoyl-ACP (n-C15:0ACP)  (cytosol)
   Genes: NOEMGP_14440

33. b-ketoacyl synthetase (Iso-C16:0), EC 2.3.1.179, 2.3.1.41
   15 H+ + 10 NADPH + 5 Malonyl-acyl-carrierprotein- + Iso-C6:0 ACP -> 5 CO2 + 5 H2O + 10 NADP + 5 ACP + Iso-C16:0 ACP  (cytosol)
   Genes: NOEMGP_14440

34. b-ketoacyl synthetase (C17:0), EC 2.3.1.179, 2.3.1.41
   18 H+ + 12 NADPH + 6 Malonyl-acyl-carrierprotein- + Fatty Acid (n-C5:0 ACP) -> 6 CO2 + 6 H2O + 12 NADP + 6 ACP + heptadecanoyl-ACP (n-C17:0ACP)  (cytosol)
   Genes: NOEMGP_14440

35. butanoyl-CoA:carbon-dioxide ligase (ADP-forming), EC 6.4.1.3
   4 H+ + ATP + H2CO3 + Butyryl-CoA -> ADP + Phosphate + Ethylmalonyl-CoA  (cytosol)
   Genes: NOEMGP_03770 or NOEMGP_04045 or NOEMGP_11075
   KEGG R08924; MetaNetX MNXR112415

36. MALONYL-ACPDECARBOX-RXN, EC 2.3.1.179, 2.3.1.41
   H+ + Malonyl-acyl-carrierprotein- -> CO2 + Acetyl-ACP  (cytosol)
   Genes: NOEMGP_14440

37. Acyl-[acyl-carrier-protein]:malonyl-[acyl-carrier-protein] C-acyltransferase (decarboxylating), EC 2.3.1.179, 2.3.1.41
   H+ + Malonyl-acyl-carrierprotein- + Acetyl-ACP -> CO2 + Acetoacetyl-ACP + ACP  (cytosol)
   Genes: NOEMGP_14415 or NOEMGP_14440
   KEGG R04355; MetaNetX MNXR100912

Subsystem: mycolate biosynthesis